KBase model GCF_000013405.1: Transport
Organism: Syntrophus aciditrophicus SB
45 reactions and 24 genes.
The model file names no subsystems; reactions are grouped by the subsystem or pathway that their identifiers have in BiGG, VMH, KEGG or MetaCyc, so a group may be only a fragment of its pathway.

- H2O [cytosol] + ATP [cytosol] + Pb [cytosol] → ADP [cytosol] + Phosphate [cytosol] + H+ [cytosol] + Pb [extracellular space]. Lead (Pb+2) ABC transporter, encoded by SYN_RS12965 and SYN_RS02360.
- H2O [cytosol] + ATP [cytosol] + L-alanylglycine [extracellular space] → ADP [cytosol] + Phosphate [cytosol] + H+ [cytosol] + L-alanylglycine [cytosol]. oligopeptide-transporting ATPase (EC 3.6.3.23, 3.A.1.5.-), encoded by SYN_RS06875 or SYN_RS06870 or SYN_RS11285.
- H2O [cytosol] + ATP [cytosol] + ala-L-Thr-L [extracellular space] → ADP [cytosol] + Phosphate [cytosol] + H+ [cytosol] + ala-L-Thr-L [cytosol]. Dipeptide transport via ABC system (ala-thr) (EC 3.A.1.5.-), encoded by SYN_RS06875 or SYN_RS06870 or SYN_RS11285.
- PPi [cytosol] + H+ [cytosol] → PPi [extracellular space] + H+ [extracellular space]. phosphate ABC transporter permease protein, encoded by SYN_RS04895.
- H2O [cytosol] + ATP [cytosol] + ala-L-glu-L [extracellular space] → ADP [cytosol] + Phosphate [cytosol] + H+ [cytosol] + ala-L-glu-L [cytosol]. Dipeptide transport via ABC system (ala-glu) (EC 3.A.1.5.-), encoded by SYN_RS06875 or SYN_RS06870 or SYN_RS11285.
- Phosphoenolpyruvate [cytosol] + Salicin [extracellular space] ⇌ Pyruvate [cytosol] + Salicin-6P [cytosol]. salicin transport via PEP:Pyr PTS, encoded by SYN_RS03170.
- H2O [cytosol] + ATP [cytosol] + Cys-Gly [extracellular space] → ADP [cytosol] + Phosphate [cytosol] + H+ [cytosol] + Cys-Gly [cytosol]. oligopeptide-transporting ATPase (EC 3.6.3.23, 3.A.1.5.-), encoded by SYN_RS06875 or SYN_RS06870 or SYN_RS11285.
- NH3 [extracellular space] ⇌ NH3 [cytosol]. Ammonia transport via diffusion, encoded by SYN_RS00545.
- H2O [cytosol] + ATP [cytosol] + Gly-Met [extracellular space] → ADP [cytosol] + Phosphate [cytosol] + H+ [cytosol] + Gly-Met [cytosol]. oligopeptide-transporting ATPase (EC 3.6.3.23, 3.A.1.5.-), encoded by SYN_RS06875 or SYN_RS06870 or SYN_RS11285.
- 0.5 O2 [cytosol] + 2.5 H+ [cytosol] + Ubiquinol-8 [cytosol] → H2O [cytosol] + 2.5 H+ [extracellular space] + Ubiquinone-8 [cytosol]. cytochrome oxidase bo3 (ubiquinol-8: 2.5 protons), encoded by SYN_RS08910 and SYN_RS08915.
- H+ [extracellular space] + Palmitate [extracellular space] ⇌ H+ [cytosol] + Palmitate [cytosol]. Hexadecanoate transport via proton symport, encoded by SYN_RS12505.
- H2O [cytosol] + ATP [cytosol] + ala-L-asp-L [extracellular space] → ADP [cytosol] + Phosphate [cytosol] + H+ [cytosol] + ala-L-asp-L [cytosol]. oligopeptide-transporting ATPase (EC 3.6.3.23, 3.A.1.5.-), encoded by SYN_RS06875 or SYN_RS06870 or SYN_RS11285.
- H2O [cytosol] + ATP [cytosol] + Gly-Phe [extracellular space] → ADP [cytosol] + Phosphate [cytosol] + H+ [cytosol] + Gly-Phe [cytosol]. Gly-Phe ABC transporters (EC 3.A.1.5.-), encoded by SYN_RS06875 or SYN_RS06870 or SYN_RS11285.
- H2O [cytosol] + ATP [cytosol] + Gly-Cys [extracellular space] → ADP [cytosol] + Phosphate [cytosol] + H+ [cytosol] + Gly-Cys [cytosol]. Gly-Cys ABC transporters (EC 3.A.1.5.-), encoded by SYN_RS06875 or SYN_RS06870 or SYN_RS11285.
- H+ [extracellular space] + XAN [extracellular space] ⇌ H+ [cytosol] + XAN [cytosol]. Xanthine ion-coupled transport (EC 2.A.40.-.-), encoded by SYN_RS10270.
- H2O [cytosol] + ATP [cytosol] + Gly-Gln [extracellular space] → ADP [cytosol] + Phosphate [cytosol] + H+ [cytosol] + Gly-Gln [cytosol]. oligopeptide-transporting ATPase (EC 3.6.3.23, 3.A.1.5.-), encoded by SYN_RS06875 or SYN_RS06870 or SYN_RS11285.
- H2O [cytosol] + ATP [cytosol] + Vitamin B12r [extracellular space] → ADP [cytosol] + Phosphate [cytosol] + H+ [cytosol] + Vitamin B12r [cytosol]. ATP phosphohydrolase (vitamin B12-importing) (EC 3.6.3.33), encoded by SYN_RS14490 and SYN_RS01135 and SYN_RS13055 and SYN_RS14495 and SYN_RS13060 and SYN_RS01120.
- Arsenate [cytosol] → Arsenate [extracellular space]. Arsenate transporter, encoded by SYN_RS11390.
- Phosphate [cytosol] + H+ [cytosol] → Phosphate [extracellular space] + H+ [extracellular space]. Inorganic phosphate transporter (EC 2.A.20.-.-), encoded by SYN_RS04895.
- Zn2+ [cytosol] + H+ [extracellular space] + K+ [extracellular space] ⇌ Zn2+ [extracellular space] + H+ [cytosol] + K+ [cytosol]. ZN2t4, encoded by SYN_RS14455 and SYN_RS02305.
- H2O [cytosol] + ATP [cytosol] + Gly-Tyr [extracellular space] → ADP [cytosol] + Phosphate [cytosol] + H+ [cytosol] + Gly-Tyr [cytosol]. Gly-Try ABC transporters (EC 3.A.1.5.-), encoded by SYN_RS06875 or SYN_RS06870 or SYN_RS11285.
- H+ [extracellular space] + Myristic acid [extracellular space] ⇌ H+ [cytosol] + Myristic acid [cytosol]. Tetradecanoate transport via proton symport, encoded by SYN_RS12505.
- Co2+ [cytosol] ⇌ Co2+ [extracellular space]. cobalt transport in/out via permease (no H+), encoded by SYN_RS08730.
- H2O [cytosol] + ATP [cytosol] + Ala-Leu [extracellular space] → ADP [cytosol] + Phosphate [cytosol] + H+ [cytosol] + Ala-Leu [cytosol]. oligopeptide-transporting ATPase (EC 3.6.3.23, 3.A.1.5.-), encoded by SYN_RS06875 or SYN_RS06870 or SYN_RS11285.
- H2O [cytosol] + ATP [cytosol] + Nitrate [extracellular space] → ADP [cytosol] + Phosphate [cytosol] + H+ [cytosol] + Nitrate [cytosol]. nitrate-transporting ATPase (EC 3.6.3.26, 7.3.2.e), encoded by SYN_RS13700.
- H+ [extracellular space] + K+ [extracellular space] + Cd2+ [cytosol] ⇌ H+ [cytosol] + K+ [cytosol] + Cd2+ [extracellular space]. cadminum transport out via antiport, encoded by SYN_RS14455 and SYN_RS02305.
- H2O [cytosol] + ATP [cytosol] + gly-asp-L [extracellular space] → ADP [cytosol] + Phosphate [cytosol] + H+ [cytosol] + gly-asp-L [cytosol]. oligopeptide-transporting ATPase (EC 3.6.3.23), encoded by SYN_RS06875 or SYN_RS06870 or SYN_RS11285.
- H2O [cytosol] + ATP [cytosol] + gly-pro-L [extracellular space] → ADP [cytosol] + Phosphate [cytosol] + H+ [cytosol] + gly-pro-L [cytosol]. Dipeptide transport via ABC system (gly-pro-L) (EC 3.A.1.5.-), encoded by SYN_RS06875 or SYN_RS06870 or SYN_RS11285.
- H2O [cytosol] + ATP [cytosol] + Gly-Leu [extracellular space] → ADP [cytosol] + Phosphate [cytosol] + H+ [cytosol] + Gly-Leu [cytosol]. Gly-Leu ABC transporters (EC 3.A.1.5.-), encoded by SYN_RS06875 or SYN_RS06870 or SYN_RS11285.
- H2O [cytosol] + ATP [cytosol] + BIOT [extracellular space] → ADP [cytosol] + Phosphate [cytosol] + H+ [cytosol] + BIOT [cytosol]. Biotin ABC transporter, encoded by SYN_RS14515.
- O2 [extracellular space] ⇌ O2 [cytosol]. O2 transport via diffusion, no gene assigned.
- H2O [cytosol] + ATP [cytosol] + Vitamin B12 [extracellular space] → ADP [cytosol] + Phosphate [cytosol] + H+ [cytosol] + Vitamin B12 [cytosol]. Vitamin ABC transport, encoded by SYN_RS14490 and SYN_RS01135 and SYN_RS13055 and SYN_RS14495 and SYN_RS13060 and SYN_RS01120.
- H2O [cytosol] + ATP [cytosol] + gly-glu-L [extracellular space] → ADP [cytosol] + Phosphate [cytosol] + H+ [cytosol] + gly-glu-L [cytosol]. Dipeptide transport via ABC system (gly-glu), encoded by SYN_RS06875 or SYN_RS06870 or SYN_RS11285.
- H2O [cytosol] + ATP [cytosol] + Ala-Gln [extracellular space] → ADP [cytosol] + Phosphate [cytosol] + H+ [cytosol] + Ala-Gln [cytosol]. oligopeptide-transporting ATPase (EC 3.6.3.23, 3.A.1.5.-), encoded by SYN_RS06875 or SYN_RS06870 or SYN_RS11285.
- H2O [cytosol] + ATP [cytosol] + met-L-ala-L [extracellular space] → ADP [cytosol] + Phosphate [cytosol] + H+ [cytosol] + met-L-ala-L [cytosol]. Dipeptide transport via ABC system (met-ala) (EC 3.A.1.5.-), encoded by SYN_RS06875 or SYN_RS06870 or SYN_RS11285.
- H2O [cytosol] + ATP [cytosol] + gly-asn-L [extracellular space] → ADP [cytosol] + Phosphate [cytosol] + H+ [cytosol] + gly-asn-L [cytosol]. Dipeptide transport via ABC system (gly-asn) (EC 3.A.1.5.-), encoded by SYN_RS06875 or SYN_RS06870 or SYN_RS11285.
- H+ [extracellular space] + ocdca [extracellular space] ⇌ H+ [cytosol] + ocdca [cytosol]. Octadecanoate transport via proton symport, encoded by SYN_RS12505.
- H2O [cytosol] + ATP [cytosol] + Ala-His [extracellular space] → ADP [cytosol] + Phosphate [cytosol] + H+ [cytosol] + Ala-His [cytosol]. oligopeptide-transporting ATPase (EC 3.6.3.23, 3.A.1.5.-), encoded by SYN_RS06875 or SYN_RS06870 or SYN_RS11285.
- CO2 [extracellular space] ⇌ CO2 [cytosol]. CO2 transporter via diffusion, no gene assigned.
- Cl- [extracellular space] → Cl- [cytosol]. chlorideion transport out via diffusion, no gene assigned.
- Sulfate [extracellular space] + H+ [extracellular space] → Sulfate [cytosol] + H+ [cytosol]. sulfate transport in via proton symport (EC 2.A.53.-.-), no gene assigned.
- H2O [cytosol] + ATP [cytosol] + Cu2+ [extracellular space] → ADP [cytosol] + Phosphate [cytosol] + Cu2+ [cytosol] + H+ [cytosol]. Copper transport via ABC system, encoded by SYN_RS12965 and SYN_RS02360.
- H2O [cytosol] + ATP [cytosol] + Cu2+ [cytosol] → ADP [cytosol] + Phosphate [cytosol] + Cu2+ [extracellular space] + H+ [cytosol]. Copper-transporting ATPase (EC 3.6.3.-, 3.6.3.4, 3.A.3.-.-), encoded by SYN_RS12965 and SYN_RS02360.
- H2O [cytosol] + ATP [cytosol] + Mg [extracellular space] → ADP [cytosol] + Phosphate [cytosol] + H+ [cytosol] + Mg [cytosol]. Mg2+-importing ATPase (EC 3.6.3.2, 7.2.2.m), no gene assigned.
- Mg [cytosol] ⇌ Mg [extracellular space]. magnesium transport in/out via permease (no H+) (EC 1.A.35.-.-), encoded by SYN_RS08730.

Genes: SYN_RS12965, SYN_RS02360, SYN_RS06875, SYN_RS06870, SYN_RS11285, SYN_RS04895, SYN_RS03170, SYN_RS00545, SYN_RS08910, SYN_RS08915, SYN_RS12505, SYN_RS10270, SYN_RS14490, SYN_RS01135, SYN_RS13055, SYN_RS14495, SYN_RS13060, SYN_RS01120, SYN_RS11390, SYN_RS14455, SYN_RS02305, SYN_RS08730, SYN_RS13700, SYN_RS14515